Pathway: Sulfur cycle - Veillonella nakazawae
KEGG pathway vnk01320
Organism: Veillonella nakazawae (Prokaryotes > Bacteria > other Bacillota > Veillonella)
Derived from the reference map by orthology, which does not show that the pathway is active here.
Only part of this genome's gene assignments is listed here.
Class: Pathway map

[Reactions]
Hydrogen sulfide => L-Cysteine. O-Acetyl-L-serine + Hydrogen sulfide <=> L-Cysteine + Acetate (R00897, EC 2.5.1.47). Catalysed by cysteine synthase: cysK_1 (VEIT17_01380), cysK_2 (VEIT17_15790).

[Other genes on the map]
VEIT17_16760: ferredoxin--nitrite reductase [K00392; EC 1.8.7.1]

[Modules complete in this genome]
Cysteine biosynthesis, serine => cysteine (M00021)
